15070 (SBRG/Pseudomonas_putida_GEMs): Alternate Carbon
Organism: an organism or community that the file does not name
4 reactions and 4 genes.
The model file names no subsystems; reactions are grouped by the subsystem or pathway that their identifiers have in BiGG, VMH, KEGG or MetaCyc, so a group may be only a fragment of its pathway.

reaction | equation | compartment | EC | gene rule | PMID
ACONIs: aconitate isomerase spontaneous | Trans-Aconitate <-> Cis-Aconitate | cytosol | 5.3.3.7 | 12633_02583 | -
ACONMT: Trans aconitate methyltransferase | Trans-Aconitate + S-Adenosyl-L-methionine -> E-3-carboxy-2-pentenedioate 6-methyl ester + S-Adenosyl-L-homocysteine | cytosol | 2.1.1.144 | PP_2545 | -
MANE: Manose epimerase | D-Mannose <-> D-Glucose | cytosol | - | PP_1014 | -
REPHACCOAT: Ring_1_2_epoxyphenylacetyl_CoA thioesterase | H2O + Ring 1,2-epoxyphenylacetyl-CoA -> CoA + Ring 1 2 epoxyphenylacetate | cytosol | - | PP_3285 | -